One subsystem of AGORA2 Fusobacterium ulcerans ATCC 49185, a genome-scale metabolic model of Fusobacterium ulcerans ATCC 49185, version 2.01: 13 reactions and 17 genes.

1. N-Acetylneuraminate lyase, EC 4.1.3.3
   N-acetylneuraminate -> N-acetyl-D-mannosamine + Pyruvate  (cytosol)
   Genes: 469617.3.peg.2321

2. N-Acetyl-D-Mannosamine Kinase, EC 2.7.1.60
   N-acetyl-D-mannosamine + ATP -> N-acetyl-D-mannosamine 6-phosphate(2-) + ADP + H+  (cytosol)
   Genes: 469617.3.peg.2319

3. N-acetylmannosamine 6-phosphate epimerase, EC 5.1.3.9
   N-acetyl-D-mannosamine 6-phosphate(2-) <-> N-acetyl-D-glucosamine 6-phosphate(2-)  (cytosol)
   Genes: 469617.3.peg.2322 or 469617.3.peg.732

4. N-Acetylglucosamine-6-Phosphate Deacetylase, EC 3.5.1.25
   N-acetyl-D-glucosamine 6-phosphate(2-) + H2O -> Acetate + D-Glucosamine 6-phosphate  (cytosol)
   Genes: 469617.3.peg.195

5. Glucosamine-6-Phosphate Deaminase, EC 3.5.99.6
   D-Glucosamine 6-phosphate + H2O -> D-Fructose 6-phosphate + Ammonium  (cytosol)
   Genes: 469617.3.peg.2144

6. Glutamine-Fructose-6-Phosphate Transaminase, EC 2.6.1.16
   D-Fructose 6-phosphate + L-glutamine -> D-Glucosamine 6-phosphate + L-glutamate  (cytosol)
   Genes: 469617.3.1010.peg

7. UDP-N-acetyl-D-glucosamine 2-epimerase (Hydrolysis), EC 3.2.1.183, 5.1.3.14, 5.1.3.7
   H2O + UDP-N-acetyl-alpha-D-glucosamine(2-) <-> N-acetyl-D-mannosamine + H+ + UDP  (cytosol)
   Genes: 469617.3.peg.1777 or 469617.3.peg.247 or 469617.3.peg.904

8. CMP Sialic Acid Synthase, EC 2.7.7.43
   N-acetylneuraminate + CTP -> CMP-N-acetyl-beta-neuraminate(2-) + Diphosphate  (cytosol)
   Genes: 469617.3.peg.248

9. UDP-N-Acetylglucosamine Diphosphorylase, EC 2.7.7.23
   N-Acetyl-D-glucosamine 1-phosphate + H+ + UTP -> Diphosphate + UDP-N-acetyl-alpha-D-glucosamine(2-)  (cytosol)
   Genes: 469617.3.1316_5_4.peg

10. UDP-N-acetylglucosamine 2-epimerase, EC 5.1.3.14
   UDP-N-acetyl-alpha-D-glucosamine(2-) <-> UDP-N-acetyl-D-mannosamine  (cytosol)
   Genes: 469617.3.peg.1777 or 469617.3.peg.247 or 469617.3.peg.904

11. UDP-N-Acetylglucosamine 4-Epimerase, EC 5.1.3.7
   UDP-N-acetyl-alpha-D-glucosamine(2-) <-> UDP-N-acetyl-D-galactosamine(2-)  (cytosol)
   Genes: 469617.3.peg.1381 or 469617.3.peg.1846 or 469617.3.peg.189

12. UDP-N-acetylglucosamine acyltransferase, EC 2.3.1.129
   (R)-3-Hydroxytetradecanoyl-[acyl-carrier protein] + UDP-N-acetyl-alpha-D-glucosamine(2-) <-> acyl carrier protein + UDP-3-O-(3-hydroxytetradecanoyl)-N-acetylglucosamine  (cytosol)
   Genes: 469617.3.peg.43

13. UDP-N-acetylglucosamine 1-carboxyvinyltransferase (EC 2.5.1.7)
   Phosphoenolpyruvate + UDP-N-acetyl-alpha-D-glucosamine(2-) <-> phosphate + UDP-N-acetyl-3-O-(1-carboxyvinyl)-D-glucosamine  (cytosol)
   Genes: 469617.3.peg.2955

Genes: 469617.3.peg.2321, 469617.3.peg.195, 469617.3.peg.2322, 469617.3.peg.732, 469617.3.peg.2319, 469617.3.peg.248, 469617.3.peg.2144, 469617.3.1010.peg, 469617.3.peg.1777, 469617.3.peg.247, 469617.3.peg.904, 469617.3.peg.1381, 469617.3.peg.1846, 469617.3.peg.189, 469617.3.peg.43, 469617.3.peg.2955, 469617.3.1316_5_4.peg

Subsystem: Aminosugar metabolism